CoA synthesis in Lactococcus garvieae Lg2
Subsystem of AGORA2 Lactococcus garvieae Lg2, a genome-scale metabolic model of Lactococcus garvieae Lg2, version 2.01. It holds 9 reactions and 10 genes.
Reactions are grouped by the subsystem they have in other AGORA2 strains.

1. 2 dehydropantoate formaldehyde lyase 3 methyl 2 oxobutanoate forming (2DHPL)
   2-Dehydropantoate <-> 3-methyl-2-oxobutanoate + formaldehyde  (cytoplasm)
   Genes: LCGL_RS15900
   MetaNetX MNXR7147

2. acyl-carrier protein synthase (ACPS1), EC 2.7.8.7
   apoprotein + Coenzyme A -> acyl carrier protein + proton + adenosine 3,5-bismonophosphate(4-)  (cytoplasm)
   Genes: LCGL_RS12905 or WP_014024850.1 or LCGL_RS14870
   MetaNetX MNXR81542

3. Pantothenate Kinase (PNTK), EC 2.7.1.33
   ATP + (R)-Pantothenate -> D-4-Phosphopantothenate + ADP + proton  (cytoplasm)
   Genes: 420890.5.1171_7.peg
   Rhea 16376; KEGG R03018; MetaNetX MNXR103050

4. Phosphopantothenate-Cysteine Ligase (PPNCL3), EC 6.3.2.-, 6.3.2.5
   D-4-Phosphopantothenate + ATP + L-cysteine -> N-((R)-4-Phosphopantothenoyl)-L-cysteine + AMP + proton + Diphosphate  (cytoplasm)
   Genes: LCGL_RS17825
   Rhea 25159; KEGG R04230; MetaNetX MNXR103120

5. Phosphopantothenoylcysteine Decarboxylase (PPCDC), EC 4.1.1.36
   N-((R)-4-Phosphopantothenoyl)-L-cysteine + proton -> Carbon dioxide + Pantetheine 4-phosphate  (cytoplasm)
   Genes: 420890.5.1568.peg
   Rhea 16796; KEGG R03269; MetaNetX MNXR103098

6. Phosphopantetheine Adenylyltransferase (Ec 2.7.7.3) (PTPAT)
   ATP + proton + Pantetheine 4-phosphate -> Dephospho-CoA + Diphosphate  (cytoplasm)
   Genes: 420890.5.1858_15.peg
   MetaNetX MNXR4514

7. Dephospho Coenzyme A Kinase (DPCOAK), EC 2.7.1.24
   ATP + Dephospho-CoA -> ADP + Coenzyme A + proton  (cytoplasm)
   Genes: 420890.5.353_12.peg
   Rhea 18248; KEGG R00130; MetaNetX MNXR97762

8. ATP:Pantothenate 4-Phosphotransferase (r0578), EC 2.7.1.33
   ATP + pantetheine <-> ADP + proton + Pantetheine 4-phosphate  (cytoplasm)
   Genes: 420890.5.1171_7.peg
   MetaNetX MNXR5843

9. (R)-4-Phosphopantothenate:L-Cysteine Ligase Ec:6.3.2.5 (r0671)
   D-4-Phosphopantothenate + CTP + L-cysteine -> N-((R)-4-Phosphopantothenoyl)-L-cysteine + CMP + proton + Diphosphate  (cytoplasm)
   Genes: 420890.5.1567.peg
   MetaNetX MNXR4400